Cardiolipin Biosynthesis CL(i-13:0/a-17:0/i-14:0/i-22:0)[rac] (PW577913)

Organism: Bos taurus
Category: Metabolic
Propagated by homology from PW374182

Description:
Cardiolipin (CL) is an important component of the inner mitochondrial membrane where it constitutes about 20% of the total lipid composition. It is essential for the optimal function of numerous enzymes that are involved in mitochondrial energy metabolism (Wikipedia). Cardiolipin biosynthesis occurs mainly in the mitochondria, but there also exists an alternative synthesis route for CDP-diacylglycerol that takes place in the endoplasmic reticulum. This second route may supplement this pathway. All membrane-localized enzymes are coloured dark green in the image. First, dihydroxyacetone phosphate (or glycerone phosphate) from glycolysis is used by the cytosolic enzyme glycerol-3-phosphate dehydrogenase [NAD(+)] to synthesize sn-glycerol 3-phosphate. Second, the mitochondrial outer membrane enzyme glycerol-3-phosphate acyltransferase esterifies an acyl-group to the sn-1 position of sn-glycerol 3-phosphate to form 1-acyl-sn-glycerol 3-phosphate (lysophosphatidic acid or LPA). Third, the enzyme 1-acyl-sn-glycerol-3-phosphate acyltransferase converts LPA into phosphatidic acid (PA or 1,2-diacyl-sn-glycerol 3-phosphate) by esterifying an acyl-group to the sn-2 position of the glycerol backbone. PA is then transferred to the inner mitochondrial membrane to continue cardiolipin synthesis. Fourth, magnesium-dependent phosphatidate cytidylyltransferase catalyzes the conversion of PA into CDP-diacylglycerol. Fifth, CDP-diacylglycerol--glycerol-3-phosphate 3-phosphatidyltransferase synthesizes phosphatidylglycerophosphate (PGP). Sixth, phosphatidylglycerophosphatase and protein-tyrosine phosphatase dephosphorylates PGP to form phosphatidylglycerol (PG). Last, cardiolipin synthase catalyzes the synthesis of cardiolipin by transferring a phosphatidyl group from a second CDP-diacylglycerol to PG. It requires a divalent metal cation cofactor.

Reactions among these elements:
1. Dihydroxyacetone phosphate + NADH => Glycerol 3-phosphate + NAD; catalysed by Glycerol-3-phosphate dehydrogenase [NAD(+)], cytoplasmic (GPD1)
2. Isotridecanoyl-CoA + Glycerol 3-phosphate => Coenzyme A + LysoPA(i-13:0/0:0); catalysed by Glycerol-3-phosphate acyltransferase
3. LysoPA(i-13:0/0:0) + Anteisoheptadecanoyl-CoA => PA(i-13:0/a-17:0) + Coenzyme A; catalysed by 1-Acyl-sn-glycerol-3-phosphate acyltransferase epsilon
4. Cytidine triphosphate + PA(i-13:0/a-17:0) => Pyrophosphate + CDP-DG(i-13:0/a-17:0); catalysed by Phosphatidate cytidylyltransferase 2
5. CDP-DG(i-13:0/a-17:0) + Glycerol 3-phosphate => PGP(i-13:0/a-17:0) + Cytidine monophosphate; catalysed by CDP-diacylglycerol--glycerol-3-phosphate 3-phosphatidyltransferase, mitochondrial

Proteins:
Glycerol-3-phosphate dehydrogenase [NAD(+)], cytoplasmic (GPD1, Q5EA88); Glycerol-3-phosphate dehydrogenase [NAD(+)], cytoplasmic (GPD1, Q2HJE6); Phosphatidate cytidylyltransferase 2 (CDS2, A0JNC1); CDP-diacylglycerol--glycerol-3-phosphate 3-phosphatidyltransferase, mitochondrial (PGS1, Q2KJ28); Glycerol-3-phosphate acyltransferase; 1-Acyl-sn-glycerol-3-phosphate acyltransferase epsilon; Phosphatidylglycerophosphatase and protein-tyrosine phosphatase 1; Cardiolipin synthase

Genes in the diagram:
GPAM, AGPAT4, PTPMT1, CRLS1

Metabolites:
Anteisoheptadecanoyl-CoA; CDP-DG(i-13:0/a-17:0); CDP-DG(i-14:0/i-22:0); Coenzyme A; Cytidine monophosphate; Cytidine triphosphate; Dihydroxyacetone phosphate; Glycerol 3-phosphate; Hydrogen Ion; Isotridecanoyl-CoA; LysoPA(i-13:0/0:0); NAD; NADH; PA(i-13:0/a-17:0); PG(16:0/16:0); PGP(i-13:0/a-17:0); Phosphate; Pyrophosphate; Water